One subsystem of TRUNC_070 (petemeng/metagenomics-best-practices), a genome-scale metabolic model of an organism or community that the file does not name: 3 reactions and 1 gene.

1. rxn04674, EC 2.1.1.163
   S-Adenosyl-L-methionine + Demethylphylloquinone => H+ + S-Adenosyl-homocysteine + Vitamin K1  (cytosol)
   Genes: TRUNC_070__k141_40894_32

2. S-adenosylmethione:2-demthylmenaquinole methyltransferase (menaquinone 8), EC 2.1.1.163
   S-Adenosyl-L-methionine + 2-Demethylmenaquinol 8 => H+ + S-Adenosyl-homocysteine + Menaquinol 8  (cytosol)
   Genes: TRUNC_070__k141_40894_32

3. RXN-9220, EC 2.1.1.163
   S-Adenosyl-L-methionine + 2-[(2E,6E,10E,14E,18E)-3,7,11,15,19,23-hexamethyltetracosa-2,6,10,14,18,22-hexaen-1-yl]naphthalene-1,4-diol => H+ + S-Adenosyl-homocysteine + Menaquinol6  (cytosol)
   Genes: TRUNC_070__k141_40894_32

Subsystem: menaquinol-8 biosynthesis